Lysine biosynthesis - Yersinia pestis PBM19
KEGG pathway ypw00300
Organism: Yersinia pestis PBM19 (Prokaryotes > Bacteria > Enterobacteria > Yersinia)
Derived from the reference map by orthology, which does not show that the pathway is active here.
Class: Metabolism > Amino acid metabolism

## Lysine biosynthesis, succinyl-DAP pathway, aspartate => lysine (module M00016, complete in this genome)
1. L-Aspartate => 4-Phospho-L-aspartate. ATP + L-Aspartate <=> ADP + 4-Phospho-L-aspartate (R00480, EC 2.7.2.4). Catalysed by aspartate kinase: CH59_1631; bifunctional aspartokinase / homoserine dehydrogenase 1: CH59_1401; bifunctional aspartokinase / homoserine dehydrogenase 2: CH59_2208.
2. 4-Phospho-L-aspartate => L-Aspartate 4-semialdehyde. L-Aspartate 4-semialdehyde + Orthophosphate + NADP+ <=> 4-Phospho-L-aspartate + NADPH + H+ (R02291, EC 1.2.1.11). Catalysed by aspartate-semialdehyde dehydrogenase: asd (CH59_1896).
3. L-Aspartate 4-semialdehyde => (2S,4S)-4-Hydroxy-2,3,4,5-tetrahydrodipicolinate. L-Aspartate 4-semialdehyde + Pyruvate <=> (2S,4S)-4-Hydroxy-2,3,4,5-tetrahydrodipicolinate + H2O (R10147, EC 4.3.3.7). Catalysed by 4-hydroxy-tetrahydrodipicolinate synthase: dapA (CH59_3005).
4. (2S,4S)-4-Hydroxy-2,3,4,5-tetrahydrodipicolinate => 2,3,4,5-Tetrahydrodipicolinate. 2,3,4,5-Tetrahydrodipicolinate + NAD+ + H2O <=> (2S,4S)-4-Hydroxy-2,3,4,5-tetrahydrodipicolinate + NADH + H+ (R04198, EC 1.17.1.8). Catalysed by 4-hydroxy-tetrahydrodipicolinate reductase: dapB (CH59_1380). Alternatively: 2,3,4,5-Tetrahydrodipicolinate + NADP+ + H2O <=> (2S,4S)-4-Hydroxy-2,3,4,5-tetrahydrodipicolinate + NADPH + H+ (R04199, EC 1.17.1.8). Catalysed by 4-hydroxy-tetrahydrodipicolinate reductase: dapB.
5. 2,3,4,5-Tetrahydrodipicolinate => N-Succinyl-2-L-amino-6-oxoheptanedioate. Succinyl-CoA + 2,3,4,5-Tetrahydrodipicolinate + H2O <=> CoA + N-Succinyl-2-L-amino-6-oxoheptanedioate (R04365, EC 2.3.1.117). Catalysed by 2,3,4,5-tetrahydropyridine-2,6-dicarboxylate N-succinyltransferase: dapD (CH59_818).
6. N-Succinyl-2-L-amino-6-oxoheptanedioate <=> N-Succinyl-LL-2,6-diaminoheptanedioate. N-Succinyl-LL-2,6-diaminoheptanedioate + 2-Oxoglutarate <=> N-Succinyl-2-L-amino-6-oxoheptanedioate + L-Glutamate (R04475, EC 2.6.1.17). Catalysed by acetylornithine/N-succinyldiaminopimelate aminotransferase: astC (CH59_2265).
7. N-Succinyl-LL-2,6-diaminoheptanedioate => LL-2,6-Diaminoheptanedioate. N-Succinyl-LL-2,6-diaminoheptanedioate + H2O <=> Succinate + LL-2,6-Diaminoheptanedioate (R02734, EC 3.5.1.18). Catalysed by succinyl-diaminopimelate desuccinylase: dapE (CH59_3014).
8. LL-2,6-Diaminoheptanedioate <=> meso-2,6-Diaminoheptanedioate (R02735, EC 5.1.1.7). Catalysed by diaminopimelate epimerase: dapF (CH59_1780).
9. meso-2,6-Diaminoheptanedioate => L-Lysine. meso-2,6-Diaminoheptanedioate <=> L-Lysine + CO2 (R00451, EC 4.1.1.20). Catalysed by diaminopimelate decarboxylase: lysA (CH59_1068).

## Further reactions
- 2-Oxoadipate <=> L-2-Aminoadipate. L-2-Aminoadipate + 2-Oxoglutarate <=> 2-Oxoadipate + L-Glutamate (R01939, EC 2.6.1.39). Catalysed by 2-aminoadipate transaminase: CH59_3732.
- meso-2,6-Diaminoheptanedioate => UDP-N-acetylmuramoyl-L-alanyl-gamma-D-glutamyl-meso-2,6-diaminopimelate. ATP + UDP-N-acetylmuramoyl-L-alanyl-D-glutamate + meso-2,6-Diaminoheptanedioate <=> ADP + Orthophosphate + UDP-N-acetylmuramoyl-L-alanyl-gamma-D-glutamyl-meso-2,6-diaminopimelate (R02788, EC 6.3.2.13). Catalysed by UDP-N-acetylmuramoyl-L-alanyl-D-glutamate--2,6-diaminopimelate ligase: murE (CH59_1314).
- UDP-N-acetylmuramoyl-L-alanyl-gamma-D-glutamyl-meso-2,6-diaminopimelate => UDP-N-acetylmuramoyl-L-alanyl-D-glutamyl-6-carboxy-L-lysyl-D-alanyl-D-alanine. ATP + UDP-N-acetylmuramoyl-L-alanyl-gamma-D-glutamyl-meso-2,6-diaminopimelate + D-Alanyl-D-alanine <=> ADP + Orthophosphate + UDP-N-acetylmuramoyl-L-alanyl-D-glutamyl-6-carboxy-L-lysyl-D-alanyl-D-alanine (R04617, EC 6.3.2.10). Catalysed by UDP-N-acetylmuramoyl-tripeptide--D-alanyl-D-alanine ligase: murF (CH59_1313).
- L-Homoserine <=> L-Aspartate 4-semialdehyde. L-Homoserine + NAD+ <=> L-Aspartate 4-semialdehyde + NADH + H+ (R01773, EC 1.1.1.3). Catalysed by bifunctional aspartokinase / homoserine dehydrogenase 1: CH59_1401; bifunctional aspartokinase / homoserine dehydrogenase 2: CH59_2208.
- L-Homoserine <=> L-Aspartate 4-semialdehyde. L-Homoserine + NADP+ <=> L-Aspartate 4-semialdehyde + NADPH + H+ (R01775, EC 1.1.1.3). Catalysed by bifunctional aspartokinase / homoserine dehydrogenase 1: CH59_1401; bifunctional aspartokinase / homoserine dehydrogenase 2: CH59_2208.

## Modules complete in this genome
- Lysine biosynthesis, succinyl-DAP pathway, aspartate => lysine (M00016)
